Urea cycle in Bacillus cereus VD148
Subsystem of AGORA2 Bacillus cereus VD148, a genome-scale metabolic model of Bacillus cereus VD148, version 2.01. It holds 10 reactions and 19 genes.

reaction | equation | compartment | EC | gene rule | PMID
N-acetylglutamate synthase | Acetyl-CoA + L-glutamate => N-acetyl-L-glutamate(2-) + CoA + H+ | cytosol | 2.3.1.1 | 1053237.3.1404_19_1.peg or 1053237.3.1404_19_1.peg | -
Acetylornithine deacetylase, reversible | N(2)-acetyl-L-ornithine + H2O <=> Acetate + Ornithine | cytosol | 3.5.1.14, 3.5.1.16 | 1053237.3.1406_8.peg or 1053237.3.3203_14.peg or 1053237.3.5194_14.peg | -
Glycine Amidinotransferase, Cytosolic | L-arginine + Glycine <=> guanidinoacetic acid + Ornithine | cytosol | 2.1.4.1 | IK3_RS23820 or IK3_RS10830 | -
ornithine carbamoyltransferase | Carbamoyl phosphate + Ornithine <=> L-citrulline + H+ + phosphate | cytosol | 2.1.3.3 | 1053237.3.1407_21.peg or 1053237.3.5143_21.peg | -
Ornithine Decarboxylase | H+ + Ornithine => CO2 + Putrescine | cytosol | 4.1.1.17 | WP_000280670.1 or IK3_RS20320 | -
Spermidine Synthase | S-Adenosylmethioninamine + Putrescine => 5-Methylthioadenosine + H+ + Spermidine | cytosol | 2.5.1.16 | IK3_RS01785 or IK3_RS00980 or WP_000001748.1 | -
N-acetyl-g-glutamyl-phosphate reductase | 2-acetamido-5-oxopentanoate + NADP+ + phosphate <=> N-acetyl-L-gamma-glutamyl phosphate(3-) + H+ + NADPH | cytosol | 1.2.1.38 | 1053237.3.1405_5.peg | -
Arginase | L-arginine + H2O => Ornithine + Urea | cytosol | 3.5.3.1 | IK3_RS26300 or WP_000711579.1 or WP_001036991.1 or IK3_RS27515 | -
L-Glutamate 5-Semialdehyde Dehydratase (Spontaneous) | L-Glutamate 5-semialdehyde => 1-Pyrroline-5-carboxylate + H2O + H+ | cytosol | - | - | -
L-Glutamine:Pyruvate Aminotransferase | L-glutamine + Pyruvate => 2-oxoglutaramate + L-alanine | cytosol | 2.6.1.15 | WP_000920471.1 | -

Genes: 1053237.3.1404_19_1.peg, 1053237.3.1406_8.peg, 1053237.3.3203_14.peg, 1053237.3.5194_14.peg, 1053237.3.1405_5.peg, IK3_RS26300, WP_000711579.1, WP_001036991.1, IK3_RS27515, IK3_RS23820, IK3_RS10830, 1053237.3.1407_21.peg, 1053237.3.5143_21.peg, WP_000280670.1, IK3_RS20320, IK3_RS01785, IK3_RS00980, WP_000001748.1, WP_000920471.1